645463.57 (emmamglass/PATHGENN): Carbon fixation pathways in prokaryotes
Organism: Clostridioides difficile R20291
3 reactions and 3 genes.
The model file names no subsystems; reactions are grouped by the subsystem or pathway that their identifiers have in BiGG, VMH, KEGG or MetaCyc, so a group may be only a fragment of its pathway.
Gene identifiers with a prefix, such as cdf:CD630_07270, appear to be sequence matches in KEGG and can belong to other species.

1. 5-Methyltetrahydrofolate:Corrinoid Co-Methyltransferase (rxn06149_c), EC 2.1.1.-, 2.1.1.258, 2.3.1.169
   Corrinoid + H+ + 5-Methyltetrahydrofolate <=> Methylcorrinoid + Tetrahydrofolate  (cytosol)
   Genes: cdf:CD630_07270

2. Succinyl-Coa:Malate Coa-Transferase (rxn00286_c), EC 2.8.3.-, 2.8.3.22
   Succinyl-CoA + L-Malate <=> Malyl-CoA + Succinate  (cytosol)
   Genes: cau:Caur_0178

3. Propanoyl-Coa:Nadp+ 2-Oxidoreductase, Nucleus (rxn35427_c), EC 1.3.1.-, 1.3.1.84
   NADP + Propionyl-CoA <=> NADPH + H+ + Acrylyl-CoA  (cytosol)
   Genes: cdc:CD196_2687